Nucleotide interconversion in Enterococcus faecium 9830091 5
Subsystem of AGORA2 Enterococcus faecium 9830091 5, a genome-scale metabolic model of Enterococcus faecium 9830091 5, version 2.01. It holds 57 reactions and 33 genes.

1. Adenylate Kinase, EC 2.7.4.3
   AMP + ATP ⇌ 2 ADP  (cytosol)
   Genes: 1157433.3.2480_17.peg or 1157433.3.87_17.peg

2. Adentylate Kinase (GTP), EC 2.7.4.10, 2.7.4.4
   AMP + GTP ⇌ ADP + GDP  (cytosol)
   Genes: 1157433.3.2480_17.peg or 1157433.3.87_17.peg

3. Adenylate Cyclase, EC 4.6.1.1
   ATP → 3,5-cyclic AMP(1-) + Diphosphate  (cytosol)
   Genes: SGG_RS11870 or SGG_RS11870

4. ADPribose Diphosphatase, EC 3.6.1.13
   ADPribose + H2O → AMP + 2 H+ + alpha-D-Ribose 5-phosphate  (cytosol)
   Genes: SGG_RS15025

5. 3, 5-Bisphosphate Nucleotidase, EC 3.1.3.7, 3.1.3.97
   H2O + adenosine 3,5-bismonophosphate(4-) → AMP + phosphate  (cytosol)

6. ATPcytidine 5-Phosphotransferase, EC 2.7.1.213, 2.7.1.48
   ATP + Cytidine → ADP + CMP + H+  (cytosol)
   Genes: SGG_RS04200

7. cytidine kinase (GTP), EC 2.7.1.213, 2.7.1.48
   Cytidine + GTP → CMP + GDP + H+  (cytosol)
   Genes: SGG_RS04200

8. Cytidylate Kinase (CMP), EC 2.7.4.14, 2.7.4.25
   ATP + CMP ⇌ ADP + CDP  (cytosol)
   Genes: SGG_RS09865

9. adenylate kinase (CTP)
   AMP + CTP ⇌ ADP + CDP  (cytosol)
   Genes: 1157433.3.2480_17.peg or 1157433.3.87_17.peg

10. Nucleoside-Diphosphate Kinase (ATP:CDP), EC 2.7.4.6
   ATP + CDP ⇌ ADP + CTP  (cytosol)
   Genes: SGG_RS14590

11. ribonucleoside-triphosphate reductase (CTP), EC 1.17.4.2
   CTP + Reduced thioredoxin → dCTP + H2O + Oxidized thioredoxin  (cytosol)
   Genes: SGG_RS10625

12. adenylate kinase (dCTP)
   AMP + dCTP ⇌ ADP + dCDP  (cytosol)
   Genes: 1157433.3.2480_17.peg or 1157433.3.87_17.peg

13. Cytidylate Kinase (dCMP), EC 2.7.4.13, 2.7.4.14, 2.7.4.25
   ATP + dCMP ⇌ ADP + dCDP  (cytosol)
   Genes: SGG_RS09865

14. Nucleoside-Diphosphate Kinase (ATP:dCDP), EC 2.7.4.6
   ATP + dCDP ⇌ ADP + dCTP  (cytosol)
   Genes: SGG_RS14590

15. Ribonucleoside-Diphosphate Reductase (CDP), EC 1.17.4.1
   CDP + Reduced thioredoxin → dCDP + H2O + Oxidized thioredoxin  (cytosol)
   Genes: SGG_RS12065 and SGG_RS14500 and SGG_RS12070

16. Deoxyadenosine Kinase, EC 2.7.1.145, 2.7.1.74, 2.7.1.76
   ATP + 2-deoxyadenosine → ADP + dAMP(2-) + H+  (cytosol)
   Genes: (SGG_RS05390 or SGG_RS14630 or SGG_RS04395) and (SGG_RS04395 or SGG_RS05390 or SGG_RS14630)

17. ATP:AMP Phosphotransferase Ec:2.7.4.11
   ATP + dAMP(2-) ⇌ ADP + dADP  (cytosol)
   Genes: SGG_RS03770 or SGG_RS15350

18. adenylate kinase (dATP)
   AMP + dATP ⇌ ADP + dADP  (cytosol)
   Genes: 1157433.3.2480_17.peg or 1157433.3.87_17.peg

19. guanylate kinase (GMPdATP), EC 2.7.4.8
   dATP + GMP ⇌ dADP + GDP  (cytosol)
   Genes: SGG_RS06025 or SGG_RS08365

20. Nucleoside-Diphosphate Kinase (ATP:dADP), EC 2.7.4.6
   ATP + dADP ⇌ ADP + dATP  (cytosol)
   Genes: SGG_RS14590

21. Deoxyuridine Kinase (ATP:Deoxyuridine), EC 2.7.1.145, 2.7.1.21
   ATP + Deoxyuridine → ADP + dUMP + H+  (cytosol)
   Genes: SGG_RS12500

22. Thymidylate Synthase, EC 2.1.1.45
   dUMP + 5,10-Methylenetetrahydrofolate → 7,8-Dihydrofolate + dTMP  (cytosol)
   Genes: 1157433.3.1350_20.peg

23. DTMP Kinase, EC 2.7.4.12, 2.7.4.13, 2.7.4.9
   ATP + dTMP → ADP + dTDP  (cytosol)
   Genes: SGG_RS10585

24. adenylate kinase (dTTP)
   AMP + dTTP ⇌ ADP + dTDP  (cytosol)
   Genes: 1157433.3.2480_17.peg or 1157433.3.87_17.peg

25. Nucleoside-Diphosphate Kinase (ATP:dTDP), EC 2.7.4.6
   ATP + dTDP ⇌ ADP + dTTP  (cytosol)
   Genes: SGG_RS14590

26. Deoxyuridine Phosphorylase, EC 2.4.2.1, 2.4.2.2, 2.4.2.3, 2.4.2.4
   Deoxyuridine + phosphate ⇌ 2-Deoxy-D-ribose 1-phosphate + uracil  (cytosol)
   Genes: (SGG_RS03620 or SGG_RS03615) or SGG_RS03575

27. Nucleoside-Diphosphate Kinase (ATP:GDP), EC 2.7.4.6
   ATP + GDP ⇌ ADP + GTP  (cytosol)
   Genes: SGG_RS14590

28. Nucleoside-Diphosphate Kinase (ATP:UDP), EC 2.7.4.6
   ATP + UDP ⇌ ADP + UTP  (cytosol)
   Genes: 1157433.3.2314_16.peg

29. CTP Synthase (NH3), EC 6.3.4.2
   ATP + Ammonium + UTP → ADP + CTP + 2 H+ + phosphate  (cytosol)
   Genes: SGG_RS10465

30. UTPcytidine 5-phosphotransferase, EC 2.7.1.48
   Cytidine + UTP → CMP + H+ + UDP  (cytosol)
   Genes: SGG_RS04200

31. ribonucleoside-triphosphate reductase (UTP), EC 1.17.4.2
   Reduced thioredoxin + UTP → dUTP + H2O + Oxidized thioredoxin  (cytosol)
   Genes: SGG_RS10625

32. adenylate kinase (dUTP)
   AMP + dUTP ⇌ ADP + dUDP  (cytosol)
   Genes: 1157433.3.2480_17.peg or 1157433.3.87_17.peg

33. Nucleoside-Diphosphate Kinase (ATP:dUDP), EC 2.7.4.6
   ATP + dUDP ⇌ ADP + dUTP  (cytosol)
   Genes: SGG_RS14590

34. Uridine triphosphate:AMP phosphotransferase, EC 2.7.4.10
   AMP + UTP ⇌ ADP + UDP  (cytosol)
   Genes: 1157433.3.2480_17.peg or 1157433.3.87_17.peg

35. Purine-Nucleoside Phosphorylase (Adenosine), EC 2.4.2.1
   Adenosine + phosphate ⇌ Adenine + alpha-D-Ribose 1-phosphate  (cytosol)
   Genes: SGG_RS03620 or SGG_RS03615

36. adenine deaminase, EC 3.5.4.2
   Adenine + H2O + H+ → Hypoxanthine + Ammonium  (cytosol)
   Genes: SGG_RS11680

37. Purine-Nucleoside Phosphorylase (Xanthosine), EC 2.4.2.-, 2.4.2.1
   phosphate + xanthosine ⇌ alpha-D-Ribose 1-phosphate + Xanthine  (cytosol)
   Genes: SGG_RS03620 or SGG_RS03615

38. Ribonucleoside-Diphosphate Reductase (ADP), EC 1.17.4.1
   ADP + Reduced thioredoxin → dADP + H2O + Oxidized thioredoxin  (cytosol)
   Genes: SGG_RS12065 and SGG_RS12070 and SGG_RS14500

39. Ribonucleoside-Diphosphate Reductase (GDP), EC 1.17.4.1
   GDP + Reduced thioredoxin → dGDP + H2O + Oxidized thioredoxin  (cytosol)
   Genes: SGG_RS12065 and SGG_RS14500 and SGG_RS12070

40. adenylate kinase (dGTP)
   AMP + dGTP ⇌ ADP + dGDP  (cytosol)
   Genes: 1157433.3.2480_17.peg or 1157433.3.87_17.peg

41. Deoxyguanylate Kinase (dGMP:ATP), EC 2.7.4.12, 2.7.4.13, 2.7.4.8
   ATP + dGMP ⇌ ADP + dGDP  (cytosol)
   Genes: SGG_RS08365 or SGG_RS06025

42. Nucleoside-Diphosphate Kinase (ATP:dGDP), EC 2.7.4.6
   ATP + dGDP ⇌ ADP + dGTP  (cytosol)
   Genes: SGG_RS14590

43. Nucleoside triphosphate tripolyhydrolase, EC 3.1.5.1
   dGTP + H2O → Deoxyguanosine + triphosphate(5-)  (cytosol)
   Genes: SGG_RS14015

44. ATP:Deoxyguanosine 5-Phosphotransferase, EC 2.7.1.113
   ATP + Deoxyguanosine → ADP + dGMP + H+  (cytosol)
   Genes: (SGG_RS04395 or SGG_RS05390 or SGG_RS14630) and (SGG_RS04395 or SGG_RS05390 or SGG_RS14630)

45. adenylate kinase (Inorganic triphosphate), EC 2.7.4.3
   AMP + triphosphate(5-) ⇌ ADP + Diphosphate  (cytosol)
   Genes: SGG_RS15350 or SGG_RS03770

46. Ribonucleoside-Diphosphate Reductase (UDP), EC 1.17.4.1
   Reduced thioredoxin + UDP → dUDP + H2O + Oxidized thioredoxin  (cytosol)
   Genes: SGG_RS12070 and SGG_RS14500 and SGG_RS12065

47. ribonucleoside-triphosphate reductase (ATP), EC 1.17.4.2
   ATP + Reduced thioredoxin → dATP + H2O + Oxidized thioredoxin  (cytosol)
   Genes: SGG_RS10625

48. ribonucleoside-triphosphate reductase (GTP), EC 1.17.4.2
   GTP + Reduced thioredoxin → dGTP + H2O + Oxidized thioredoxin  (cytosol)
   Genes: SGG_RS10625

49. Thymidine Kinase (ATP:Thymidine), EC 2.7.1.145, 2.7.1.21
   ATP + Thymidine → ADP + dTMP + H+  (cytosol)
   Genes: SGG_RS12500

50. uridylate kinase (UMP), EC 2.7.4.22
   ATP + UMP → ADP + UDP  (cytosol)
   Genes: 1157433.3.769_15.peg

51. Adenylosuccinate Synthase, EC 6.3.4.4
   L-aspartate + GTP + IMP → N6-(1,2-Dicarboxyethyl)-AMP + GDP + 2 H+ + phosphate  (cytosol)
   Genes: 1157433.3.30.peg

52. ITPcytidine 5-phosphotransferase, EC 2.7.4.14
   Cytidine + ITP(3-) → CMP + H+ + IDP(3-)  (cytosol)
   Genes: SGG_RS09865

53. Nucleoside-Diphosphate Kinase (ATP:IDP), EC 2.7.4.6
   ATP + IDP(3-) ⇌ ADP + ITP(3-)  (cytosol)
   Genes: SGG_RS14590

54. Guanylate Kinase (GMP:ATP), EC 2.7.4.8
   ATP + GMP ⇌ ADP + GDP  (cytosol)
   Genes: SGG_RS06025 or SGG_RS08365

55. GMP Reductase, EC 1.7.1.7
   GMP + 2 H+ + NADPH → IMP + NADP+ + Ammonium  (cytosol)
   Genes: 1157433.3.1249.peg

56. IMP Dehydrogenase, EC 1.1.1.205
   H2O + IMP + NAD+ → H+ + NADH + Xanthosine 5-phosphate  (cytosol)
   Genes: 1157433.3.43_19.peg

57. GMP Synthase, EC 6.3.5.2
   ATP + L-glutamine + H2O + Xanthosine 5-phosphate → AMP + L-glutamate + GMP + 2 H+ + Diphosphate  (cytosol)
   Genes: 1157433.3.4_17.peg

Genes: SGG_RS11680, 1157433.3.2480_17.peg, 1157433.3.87_17.peg, SGG_RS15350, SGG_RS03770, SGG_RS11870, SGG_RS15025, 1157433.3.30.peg, SGG_RS10465, SGG_RS04200, SGG_RS09865, SGG_RS05390, SGG_RS14630, SGG_RS04395, SGG_RS08365, SGG_RS06025, SGG_RS10585, SGG_RS12500, SGG_RS03620, SGG_RS03615, SGG_RS03575, 1157433.3.1249.peg, 1157433.3.4_17.peg, 1157433.3.43_19.peg, SGG_RS14590, 1157433.3.2314_16.peg, SGG_RS14015, SGG_RS12065, SGG_RS12070, SGG_RS14500, SGG_RS10625, 1157433.3.1350_20.peg, 1157433.3.769_15.peg